KG1 (YunliEricHsieh/IMIC): Transport, extracellular
Organism: an organism or community that the file does not name
22 reactions and 24 genes.
The model file names no subsystems; reactions are grouped by the subsystem or pathway that their identifiers have in BiGG, VMH, KEGG or MetaCyc, so a group may be only a fragment of its pathway.

reaction | equation | compartment | EC | gene rule | PMID
rxn05602_c0: L-lactate reversible transport via proton symport | H+ [extracellular space] + L-Lactate [extracellular space] ⇌ H+ [cytosol] + L-Lactate [cytosol] | several | - | gene-HLX43_06085 | -
rxn05493_c0: Transport of a-ketoglutarate, extracellular | 2-Oxoglutarate [extracellular space] + H+ [extracellular space] ⇌ 2-Oxoglutarate [cytosol] + H+ [cytosol] | several | 2.A.1.6.- | gene-HLX43_11830 | -
rxn05468_c0: O2 transport via diffusion | O2 [extracellular space] → O2 [cytosol] | several | - | - | -
rxn05209_c0: Proton sodium antiport | 2 H+ [cytosol] + Na+ [extracellular space] ⇌ 2 H+ [extracellular space] + Na+ [cytosol] | several | - | gene-HLX43_05130 or (gene-HLX43_06905 and gene-HLX43_12985 and gene-HLX43_13845) or gene-HLX43_01340 or (gene-HLX43_06930 and gene-HLX43_01335) or gene-HLX43_02740 or gene-HLX43_05480 or gene-HLX43_05480 | -
rxn05654_c0: Transport of succinate, extracellular | Succinate [extracellular space] + H+ [extracellular space] ⇌ Succinate [cytosol] + H+ [cytosol] | several | 2.A.56.-.- | gene-HLX43_06815 | -
rxn05582_c0: glycine transport in/out via proton symport | Glycine [extracellular space] + H+ [extracellular space] ⇌ Glycine [cytosol] + H+ [cytosol] | several | 2.A.3.1.- | gene-HLX43_01070 and gene-HLX43_00845 | -
rxn05514_c0: calcium transport in/out via proton antiporter | Ca2+ [cytosol] + H+ [extracellular space] ⇌ Ca2+ [extracellular space] + H+ [cytosol] | several | 2.A.19.-.- | gene-HLX43_09070 | -
rxn05564_c0: Proline-specific permease | H+ [extracellular space] + GABA [extracellular space] ⇌ H+ [cytosol] + GABA [cytosol] | several | - | gene-HLX43_12315 | -
rxn05211_c0: Transport of citrate, extracellular | H+ [extracellular space] + Citrate [extracellular space] ⇌ H+ [cytosol] + Citrate [cytosol] | several | 2.A.1.6.- | gene-HLX43_05105 | -
rxn09657_c0: Thiamine transporter | H+ [extracellular space] + Thiamin [extracellular space] ⇌ H+ [cytosol] + Thiamin [cytosol] | several | - | gene-HLX43_05685 | -
rxn05596_c0: potassium transport out via proton antiport | H+ [extracellular space] + K+ [cytosol] ⇌ H+ [cytosol] + K+ [extracellular space] | several | 2.A.37.-.- | gene-HLX43_06625 or gene-HLX43_06630 | -
rxn10570_c0: Methanol diffusion | Methanol [extracellular space] ⇌ Methanol [cytosol] | several | - | - | -
rxn09696_c0: S-adenosylmethionine permease SAM3 | H+ [extracellular space] + S-Adenosyl-L-methionine [extracellular space] ⇌ H+ [cytosol] + S-Adenosyl-L-methionine [cytosol] | several | - | - | -
rxn05305_c0: L-lysine transport out via proton antiport reversible | H+ [extracellular space] + L-Lysine [cytosol] → H+ [cytosol] + L-Lysine [extracellular space] | several | - | - | -
rxn05303_c0: ARGt2 | L-Arginine [extracellular space] + H+ [extracellular space] ⇌ H+ [cytosol] + L-Arginine [cytosol] | several | - | - | -
rxn05652_c0: spermidine transport in via proton antiport | H+ [extracellular space] + Spermidine [cytosol] ⇌ H+ [cytosol] + Spermidine [extracellular space] | several | - | - | -
rxn09690_c0: L-cysteine reversible transport via proton symport | L-Cysteine [extracellular space] + H+ [extracellular space] ⇌ H+ [cytosol] + L-Cysteine [cytosol] | several | - | - | -
rxn09693_c0: Biotin uptake | H+ [extracellular space] + BIOT [extracellular space] ⇌ H+ [cytosol] + BIOT [cytosol] | several | - | - | -
rxn05221_c0: Na+/Proline-L symporter | L-Proline [extracellular space] + Na+ [extracellular space] ⇌ L-Proline [cytosol] + Na+ [cytosol] | several | - | gene-HLX43_07230 | -
rxn05638_c0: L-proline transport in via proton symport | H+ [cytosol] + L-Proline [cytosol] → H+ [extracellular space] + L-Proline [extracellular space] | several | - | gene-HLX43_01155 and gene-HLX43_12110 | -
rxn09165_c0: Pantothenate sodium symporter (periplasm) | PAN [extracellular space] + Na+ [extracellular space] ⇌ PAN [cytosol] + Na+ [cytosol] | several | - | gene-HLX43_05915 | -
rxn05308_c0: Pantothenate reversible transport via proton symport | H+ [cytosol] + PAN [cytosol] → PAN [extracellular space] + H+ [extracellular space] | several | - | - | -